AGORA2 Streptococcus agalactiae GB00588: Transport, extracellular (part 2 of 3)
Organism: Streptococcus agalactiae GB00588
463 reactions and 128 genes.

- cerivastatin-M1-glucuronide [extracellular space] + H+ [extracellular space] -> cerivastatin-M1-glucuronide [cytosol] + H+ [cytosol]. Glucuronate transport in via proton symport cerivastatin-M1-glucuronide, no gene assigned.
- cerivastatin-M23-glucuronide [extracellular space] + H+ [extracellular space] -> cerivastatin-M23-glucuronide [cytosol] + H+ [cytosol]. Glucuronate transport in via proton symport cerivastatin-M23-glucuronide, no gene assigned.
- ATP [cytosol] + L-cysteine [extracellular space] + H2O [cytosol] -> ADP [cytosol] + L-cysteine [cytosol] + H+ [cytosol] + phosphate [cytosol]. L-cysteine transport via ABC system (EC 3.6.3.21), encoded by 1154922.3.1327_19.peg or 1154922.3.512_19.peg or 1154922.3.513_20.peg.
- Deaminated Amiodarone Glucuronide (M14) [extracellular space] + H+ [extracellular space] -> Deaminated Amiodarone Glucuronide (M14) [cytosol] + H+ [cytosol]. Glucuronate transport in via proton symport Deaminated Amiodarone Glucuronide (M14), no gene assigned.
- Deaminated Amiodarone (M5) [cytosol] -> Deaminated Amiodarone (M5) [extracellular space]. beta-glucuronidase reaction product export Deaminated Amiodarone (M5), no gene assigned.
- Diacetyl [cytosol] + H+ [extracellular space] -> Diacetyl [extracellular space] + H+ [cytosol]. diacetyl transport out via proton antiport, no gene assigned.
- meso-2,6-Diaminoheptanedioate [extracellular space] + ATP [cytosol] + H2O [cytosol] -> meso-2,6-Diaminoheptanedioate [cytosol] + ADP [cytosol] + H+ [cytosol] + phosphate [cytosol]. M-diaminopimelic acid ABC transport, no gene assigned.
- Diclofenac Acyl Glucuronide [extracellular space] + H+ [extracellular space] -> Diclofenac Acyl Glucuronide [cytosol] + H+ [cytosol]. Glucuronate transport in via proton symport Diclofenac Acyl Glucuronide, no gene assigned.
- Diclofenac [cytosol] -> Diclofenac [extracellular space]. beta-glucuronidase reaction product export Diclofenac, no gene assigned.
- Di-N-Desethylamiodarone Glucuronide Conjugate (DDEA_Glc) [extracellular space] + H+ [extracellular space] -> Di-N-Desethylamiodarone Glucuronide Conjugate (DDEA_Glc) [cytosol] + H+ [cytosol]. Glucuronate transport in via proton symport Di-N-Desethylamiodarone Glucuronide Conjugate (DDEA_Glc), no gene assigned.
- Di-N-Desethylamiodarone (DDEA) [cytosol] -> Di-N-Desethylamiodarone (DDEA) [extracellular space]. beta-glucuronidase reaction product export Di-N-Desethylamiodarone (DDEA), no gene assigned.
- Desmethylastemozole Glucuronide [extracellular space] + H+ [extracellular space] -> Desmethylastemozole Glucuronide [cytosol] + H+ [cytosol]. Glucuronate transport in via proton symport Desmethylastemozole Glucuronide, no gene assigned.
- Desmethylastemizole [cytosol] -> Desmethylastemizole [extracellular space]. beta-glucuronidase reaction product export Desmethylastemizole, no gene assigned.
- ATP [cytosol] + Gemcitabine [extracellular space] + H2O [cytosol] -> ADP [cytosol] + Gemcitabine [cytosol] + H+ [cytosol] + phosphate [cytosol]. Gemcitabine (2,2-difluorodeoxycytidine) Purine nucleoside ABC transporter, encoded by 1154922.3.1996_23.peg or 1154922.3.2002_22.peg or 1154922.3.2003_23.peg or 1154922.3.2004_24.peg or 1154922.3.2005_25.peg.
- 2,2-Difluorodeoxyuridine [cytosol] -> 2,2-Difluorodeoxyuridine [extracellular space]. 2,2-Difluorodeoxyuridine export, encoded by 1154922.3.1996_23.peg or 1154922.3.2002_22.peg or 1154922.3.2003_23.peg or 1154922.3.2004_24.peg or 1154922.3.2005_25.peg.
- Digoxin 16-Glucuronide [extracellular space] + H+ [extracellular space] -> Digoxin 16-Glucuronide [cytosol] + H+ [cytosol]. Glucuronate transport in via proton symport Digoxin 16-Glucuronide, no gene assigned.
- Digoxin [cytosol] -> Digoxin [extracellular space]. beta-glucuronidase reaction product export Digoxin, no gene assigned.
- Deleobuvir Glucuronide [extracellular space] + H+ [extracellular space] -> Deleobuvir Glucuronide [cytosol] + H+ [cytosol]. Glucuronate transport in via proton symport Deleobuvir Glucuronide, no gene assigned.
- Deleobuvir [cytosol] -> Deleobuvir [extracellular space]. beta-glucuronidase reaction product export Deleobuvir, no gene assigned.
- 5-O-Desmethyl Donepezil [cytosol] -> 5-O-Desmethyl Donepezil [extracellular space]. beta-glucuronidase reaction product export 5-O-Desmethyl Donepezil, no gene assigned.
- 6-O-Desmethyldonepezil [cytosol] -> 6-O-Desmethyldonepezil [extracellular space]. beta-glucuronidase reaction product export 6-O-Desmethyldonepezil, no gene assigned.
- Donepezil Metabolite M11 [extracellular space] + H+ [extracellular space] -> Donepezil Metabolite M11 [cytosol] + H+ [cytosol]. Glucuronate transport in via proton symport Donepezil Metabolite M11, no gene assigned.
- Donepezil Metabolite M12 [extracellular space] + H+ [extracellular space] -> Donepezil Metabolite M12 [cytosol] + H+ [cytosol]. Glucuronate transport in via proton symport Donepezil Metabolite M12, no gene assigned.
- Donepezil Metabolite M13 [extracellular space] + H+ [extracellular space] -> Donepezil Metabolite M13 [cytosol] + H+ [cytosol]. Glucuronate transport in via proton symport Donepezil Metabolite M13, no gene assigned.
- Donepezil Metabolite M14 [extracellular space] + H+ [extracellular space] -> Donepezil Metabolite M14 [cytosol] + H+ [cytosol]. Glucuronate transport in via proton symport Donepezil Metabolite M14, no gene assigned.
- Donepezil Metabolite M9 [cytosol] -> Donepezil Metabolite M9 [extracellular space]. beta-glucuronidase reaction product export Donepezil Metabolite M9, no gene assigned.
- Etravarine Dihydroxylated Glucuronide [extracellular space] + H+ [extracellular space] -> Etravarine Dihydroxylated Glucuronide [cytosol] + H+ [cytosol]. Glucuronate transport in via proton symport Etravarine Dihydroxylated Glucuronide, no gene assigned.
- Etravarine Dihydroxylated (M4, M5, M6) [cytosol] -> Etravarine Dihydroxylated (M4, M5, M6) [extracellular space]. beta-glucuronidase reaction product export Etravarine Dihydroxylated (M4  M5  M6), no gene assigned.
- Dihydroxyvoriconazole Glucuronide [extracellular space] + H+ [extracellular space] -> Dihydroxyvoriconazole Glucuronide [cytosol] + H+ [cytosol]. Glucuronate transport in via proton symport Dihydroxyvoriconazole Glucuronide, no gene assigned.
- Dihydroxyvoriconazole [cytosol] -> Dihydroxyvoriconazole [extracellular space]. beta-glucuronidase reaction product export Dihydroxyvoriconazole, no gene assigned.
- ATP [cytosol] + 2-deoxy-D-ribose [extracellular space] + H2O [cytosol] -> ADP [cytosol] + 2-deoxy-D-ribose [cytosol] + H+ [cytosol] + phosphate [cytosol]. Deoxyribose transport via ABC system, encoded by SAG0331_RS117565 and SAG0331_RS117580 and SAG0331_RS117570 and SAG0331_RS117575.
- Dextrorphan O-Glucuronide [extracellular space] + H+ [extracellular space] -> Dextrorphan O-Glucuronide [cytosol] + H+ [cytosol]. Glucuronate transport in via proton symport Dextrorphan O-Glucuronide, no gene assigned.
- Dextrorphan [cytosol] -> Dextrorphan [extracellular space]. beta-glucuronidase reaction product export Dextrorphan, no gene assigned.
- H+ [extracellular space] + D-lactate [extracellular space] <-> H+ [cytosol] + D-lactate [cytosol]. D-Lactate Transport via Proton Symport, no gene assigned.
- Efavirenz Glucuronide [extracellular space] + H+ [extracellular space] -> Efavirenz Glucuronide [cytosol] + H+ [cytosol]. Glucuronate transport in via proton symport Efavirenz Glucuronide, no gene assigned.
- Efavirenz [cytosol] -> Efavirenz [extracellular space]. beta-glucuronidase reaction product export Efavirenz, no gene assigned.
- Eltrombopag Glucuronide (M2) [extracellular space] + H+ [extracellular space] -> Eltrombopag Glucuronide (M2) [cytosol] + H+ [cytosol]. Glucuronate transport in via proton symport Eltrombopag Glucuronide (M2), no gene assigned.
- Eltrombopag M3 (Glucuronide Conjugate) [extracellular space] + H+ [extracellular space] -> Eltrombopag M3 (Glucuronide Conjugate) [cytosol] + H+ [cytosol]. Glucuronate transport in via proton symport Eltrombopag M3 (Glucuronide Conjugate), no gene assigned.
- Eltrombopag M4 (Glucuronide Conjugate) [extracellular space] + H+ [extracellular space] -> Eltrombopag M4 (Glucuronide Conjugate) [cytosol] + H+ [cytosol]. Glucuronate transport in via proton symport Eltrombopag M4 (Glucuronide Conjugate), no gene assigned.
- Eltrombopag [cytosol] -> Eltrombopag [extracellular space]. beta-glucuronidase reaction product export Eltrombopag, no gene assigned.
- Estradiol c [cytosol] -> Estradiol c [extracellular space]. beta-glucuronidase reaction product export estradiol, no gene assigned.
- Estriol c [cytosol] -> Estriol c [extracellular space]. beta-glucuronidase reaction product export estriol, no gene assigned.
- Estrone cytosol [cytosol] -> Estrone cytosol [extracellular space]. beta-glucuronidase reaction product export estrone, no gene assigned.
- Ethanol [extracellular space] + H+ [extracellular space] <-> Ethanol [cytosol] + H+ [cytosol]. ethanol reversible transport via proton symport, no gene assigned.
- Ezetimibe Glucuronide [extracellular space] + H+ [extracellular space] -> Ezetimibe Glucuronide [cytosol] + H+ [cytosol]. Glucuronate transport in via proton symport Ezetimibe Glucuronide, no gene assigned.
- Ezetimibe [cytosol] -> Ezetimibe [extracellular space]. beta-glucuronidase reaction product export Ezetimibe, no gene assigned.
- ATP [cytosol] + Fe2+ [extracellular space] + H2O [cytosol] -> ADP [cytosol] + Fe2+ [cytosol] + H+ [cytosol] + phosphate [cytosol]. iron (II) transport via ABC system, no gene assigned.
- ATP [cytosol] + Fe3+ [extracellular space] + H2O [cytosol] -> ADP [cytosol] + Fe3+ [cytosol] + H+ [cytosol] + phosphate [cytosol]. iron (III) transport via ABC system (EC 3.6.3.30), no gene assigned.
- ATP [cytosol] + Ferrichrome [extracellular space] + H2O [cytosol] -> ADP [cytosol] + Ferrichrome [cytosol] + H+ [cytosol] + phosphate [cytosol]. Ferrichrome transport via ABC module, encoded by (unknown gene and SAG0331_RS115555 and unknown gene) or ((SAG0331_RS113135 or SAG0331_RS115545) and unknown genes.
- ATP [cytosol] + 2 Citrate [extracellular space] + Fe3+ [extracellular space] + H2O [cytosol] -> ADP [cytosol] + 2 Citrate [cytosol] + Fe3+ [cytosol] + H+ [cytosol] + phosphate [cytosol]. iron (III) dicitrate transport via ABC system, encoded by SAG0331_RS115540.
- ATP [cytosol] + Folate [cytosol] + H2O [cytosol] -> ADP [cytosol] + Folate [extracellular space] + H+ [cytosol] + phosphate [cytosol]. Folate Transport by ABCa11, encoded by 1154922.3.850_27.peg.
- Formate [extracellular space] <-> Formate [cytosol]. formate transport via diffusion, no gene assigned.
- D-Fructose [extracellular space] + Phosphoenolpyruvate [cytosol] -> D-Fructose 1-phosphate [cytosol] + Pyruvate [cytosol]. D-fructose transport via PEP:Pyr PTS, encoded by SAG0331_RS111285 and SAG0331_RS112880 and SAG0331_RS112880 and SAG0331_RS112880 and unknown gene.
- fluvstatin-glucuronide [extracellular space] + H+ [extracellular space] -> fluvstatin-glucuronide [cytosol] + H+ [cytosol]. Glucuronate transport in via proton symport fluvstatin-glucuronide, no gene assigned.
- des-isopropyl-dihydro-fluvastatin-tetranor-glucuronide [extracellular space] + H+ [extracellular space] -> des-isopropyl-dihydro-fluvastatin-tetranor-glucuronide [cytosol] + H+ [cytosol]. Glucuronate transport in via proton symport des-isopropyl-dihydro-fluvastatin-tetranor-glucuronide, no gene assigned.
- des-isopropyl-dihydro-fluvastatin-tetranor [cytosol] -> des-isopropyl-dihydro-fluvastatin-tetranor [extracellular space]. beta-glucuronidase reaction product export des-isopropyl-dihydro-fluvastatin-tetranor, no gene assigned.
- fluvastatin [cytosol] -> fluvastatin [extracellular space]. beta-glucuronidase reaction product export fluvastatin, no gene assigned.
- galactitol [extracellular space] + Phosphoenolpyruvate [cytosol] -> Galactitol 1-phosphate [cytosol] + Pyruvate [cytosol]. Galactitol transport via PEP:Pyr PTS, encoded by SAG0331_RS119025 and SAG0331_RS111285 and unknown genes.
- ATP [cytosol] + D-Galactose [extracellular space] + H2O [cytosol] -> ADP [cytosol] + D-Galactose [cytosol] + H+ [cytosol] + phosphate [cytosol]. D-galactose transport via ABC system (EC 3.6.3.17), no gene assigned.
- D-Glucosamine [extracellular space] + Phosphoenolpyruvate [cytosol] -> D-Glucosamine 6-phosphate [cytosol] + Pyruvate [cytosol]. D-glucosamine transport via PEP:Pyr PTS, encoded by SAG0331_RS111285 and unknown gene.
- ATP [cytosol] + gamma-butyrobetaine [extracellular space] + H2O [cytosol] -> ADP [cytosol] + gamma-butyrobetaine [cytosol] + H+ [cytosol] + phosphate [cytosol]. gbbtn[c] ABC transport, encoded by SAG0331_RS119065 and SAG0331_RS119065 and SAG0331_RS119060.
- glucuronide-conjugate of 3-methoxy-acetaminophen [extracellular space] + H+ [extracellular space] -> glucuronide-conjugate of 3-methoxy-acetaminophen [cytosol] + H+ [cytosol]. Glucuronate transport in via proton symport glucuronide-conjugate of 3-methoxy-acetaminophen, no gene assigned.
- D-glucuronate [extracellular space] + H+ [extracellular space] <-> D-glucuronate [cytosol] + H+ [cytosol]. glucuronate transport in via proton symport, no gene assigned.
- ATP [cytosol] + D-glucose [extracellular space] + H2O [cytosol] -> ADP [cytosol] + D-glucose [cytosol] + H+ [cytosol] + phosphate [cytosol]. D-glucose transport via ABC system (EC 3.6.3.17), encoded by SAG0331_RS118690.
- D-glucose [extracellular space] + Phosphoenolpyruvate [cytosol] -> D-Glucose 6-phosphate [cytosol] + Pyruvate [cytosol]. D-glucose transport via PEP:Pyr PTS, encoded by (unknown gene and SAG0331_RS111285 and unknown genes or (SAG0331_RS118530 and SAG0331_RS118530).
- ATP [cytosol] + L-glutamine [extracellular space] + H2O [cytosol] -> ADP [cytosol] + L-glutamine [cytosol] + H+ [cytosol] + phosphate [cytosol]. L-glutamine transport via ABC system (EC 3.6.3.21), encoded by 1154922.3.1438_24.peg.
- Galantamine Glucuronide [extracellular space] + H+ [extracellular space] -> Galantamine Glucuronide [cytosol] + H+ [cytosol]. Glucuronate transport in via proton symport Galantamine Glucuronide, no gene assigned.
- Galantamine [cytosol] -> Galantamine [extracellular space]. beta-glucuronidase reaction product export Galantamine, no gene assigned.
- L-glutamate [extracellular space] + H+ [extracellular space] <-> L-glutamate [cytosol] + H+ [cytosol]. L-glutamate transport via proton symport, reversible, no gene assigned.
- ATP [cytosol] + Glycyl-L-asparagine [extracellular space] + H2O [cytosol] -> ADP [cytosol] + Glycyl-L-asparagine [cytosol] + H+ [cytosol] + phosphate [cytosol]. Glycyl-L-asparagine transport via ABC system, encoded by SAG0331_RS117405 or (SAG0331_RS117415 or SAG0331_RS113675) or (SAG0331_RS117410 or SAG0331_RS113670) or (SAG0331_RS117425 or SAG0331_RS115695).
- ATP [cytosol] + Glycyl-L-aspartate [extracellular space] + H2O [cytosol] -> ADP [cytosol] + Glycyl-L-aspartate [cytosol] + H+ [cytosol] + phosphate [cytosol]. Glycyl-L-aspartate transport via ABC system, encoded by SAG0331_RS117405 or (SAG0331_RS117415 or SAG0331_RS113675) or (SAG0331_RS117410 or SAG0331_RS113670) or (SAG0331_RS115695 or SAG0331_RS117425).
- ATP [cytosol] + glycine betaine [extracellular space] + H2O [cytosol] -> ADP [cytosol] + glycine betaine [cytosol] + H+ [cytosol] + phosphate [cytosol]. Glycine betaine transport via ABC system, encoded by (SAG0331_RS119065 and SAG0331_RS119065 and SAG0331_RS119060) or SAG0331_RS116445 or SAG0331_RS0110465 or SAG0331_RS119060.
- Glycerol 3-phosphate [extracellular space] + H+ [extracellular space] <-> Glycerol 3-phosphate [cytosol] + H+ [cytosol]. glycerol-3-phosphate transport in via proton symport, encoded by SAG0331_RS113340 or WP_000914221.1.
- ATP [cytosol] + Gly-Cys [extracellular space] + H2O [cytosol] -> ADP [cytosol] + Gly-Cys [cytosol] + H+ [cytosol] + phosphate [cytosol]. Gly-Cys ABC transporter, encoded by SAG0331_RS117405 or (SAG0331_RS113675 or SAG0331_RS117415) or (SAG0331_RS117410 or SAG0331_RS113670) or (SAG0331_RS117425 or SAG0331_RS115695).
- Glycerol [cytosol] <-> Glycerol [extracellular space]. Glycerol Transport via Channel, encoded by SAG0331_RS114045 or QOR44_RS01580 or SAG0331_RS118020.
- ATP [cytosol] + Glycyl-L-glutamine [extracellular space] + H2O [cytosol] -> ADP [cytosol] + Glycyl-L-glutamine [cytosol] + H+ [cytosol] + phosphate [cytosol]. Glycyl-L-glutamine transport via ABC system, encoded by SAG0331_RS117405 or (SAG0331_RS113675 or SAG0331_RS117415) or (SAG0331_RS117410 or SAG0331_RS113670) or (SAG0331_RS117425 or SAG0331_RS115695).
- ATP [cytosol] + Glycyl-L-glutamate [extracellular space] + H2O [cytosol] -> ADP [cytosol] + Glycyl-L-glutamate [cytosol] + H+ [cytosol] + phosphate [cytosol]. Glycyl-L-glutamate transport via ABC system, encoded by SAG0331_RS117405 or (SAG0331_RS117415 or SAG0331_RS113675) or (SAG0331_RS113670 or SAG0331_RS117410) or (SAG0331_RS117425 or SAG0331_RS115695).
- Glycylleucine [extracellular space] + H+ [extracellular space] -> Glycylleucine [cytosol] + H+ [cytosol]. Transport of Glycylleucine by the Apical Pept1 Amino Acid Transporters, encoded by SAG0331_RS117405 or (SAG0331_RS117415 or SAG0331_RS113675) or (SAG0331_RS113670 or SAG0331_RS117410) or (SAG0331_RS115695 or SAG0331_RS117425).
- ATP [cytosol] + Glycyl-L-methionine [extracellular space] + H2O [cytosol] -> ADP [cytosol] + Glycyl-L-methionine [cytosol] + H+ [cytosol] + phosphate [cytosol]. Glycyl-L-methionine transport via ABC system, encoded by SAG0331_RS117405 or (SAG0331_RS117415 or SAG0331_RS113675) or (SAG0331_RS117410 or SAG0331_RS113670) or (SAG0331_RS117425 or SAG0331_RS115695).
- ATP [cytosol] + Glycylphenylalanine [extracellular space] + H2O [cytosol] -> ADP [cytosol] + Glycylphenylalanine [cytosol] + H+ [cytosol] + phosphate [cytosol]. Glycyl-L-phenylalanine transport via ABC system, encoded by SAG0331_RS117405 or (SAG0331_RS113675 or SAG0331_RS117415) or (SAG0331_RS113670 or SAG0331_RS117410) or (SAG0331_RS117425 or SAG0331_RS115695).
- ATP [cytosol] + Glycylproline [extracellular space] + H2O [cytosol] -> ADP [cytosol] + Glycylproline [cytosol] + H+ [cytosol] + phosphate [cytosol]. Glycyl-L-proline transport via ABC system, encoded by SAG0331_RS117405 or (SAG0331_RS117415 or SAG0331_RS113675) or (SAG0331_RS117410 or SAG0331_RS113670) or (SAG0331_RS115695 or SAG0331_RS117425).
- ATP [cytosol] + Glycyl-L-tyrosine [extracellular space] + H2O [cytosol] -> ADP [cytosol] + Glycyl-L-tyrosine [cytosol] + H+ [cytosol] + phosphate [cytosol]. Glycyl-L-tyrosine transport via ABC system, encoded by SAG0331_RS117405 or (SAG0331_RS117415 or SAG0331_RS113675) or (SAG0331_RS113670 or SAG0331_RS117410) or (SAG0331_RS117425 or SAG0331_RS115695).
- Gemfibrozil 1-O-Beta-Glucuronide [extracellular space] + H+ [extracellular space] -> Gemfibrozil 1-O-Beta-Glucuronide [cytosol] + H+ [cytosol]. Glucuronate transport in via proton symport Gemfibrozil 1-O-Beta-Glucuronide, no gene assigned.
- M3 Glucuronide [extracellular space] + H+ [extracellular space] -> M3 Glucuronide [cytosol] + H+ [cytosol]. Glucuronate transport in via proton symport M3 Glucuronide, no gene assigned.
- Gemfibrozil M3 (Benzoic Acid Metabolite) [cytosol] -> Gemfibrozil M3 (Benzoic Acid Metabolite) [extracellular space]. beta-glucuronidase reaction product export Gemfibrozil M3 (Benzoic Acid Metabolite), no gene assigned.
- M2 Glucuronide [extracellular space] + H+ [extracellular space] -> M2 Glucuronide [cytosol] + H+ [cytosol]. Glucuronate transport in via proton symport M2 Glucuronide, no gene assigned.
- Gemfibrozil M2 (Benzyl Alcohol Metabolite) [cytosol] -> Gemfibrozil M2 (Benzyl Alcohol Metabolite) [extracellular space]. beta-glucuronidase reaction product export Gemfibrozil M2 (Benzyl Alcohol Metabolite), no gene assigned.
- M1 Glucuronide [extracellular space] + H+ [extracellular space] -> M1 Glucuronide [cytosol] + H+ [cytosol]. Glucuronate transport in via proton symport M1 Glucuronide, no gene assigned.
- Gemfibrozil M1 (4-Ring Hydroxylated Metabolite) [cytosol] -> Gemfibrozil M1 (4-Ring Hydroxylated Metabolite) [extracellular space]. beta-glucuronidase reaction product export Gemfibrozil M1 (4-Ring Hydroxylated Metabolite), no gene assigned.
- Gemfibrozil [cytosol] -> Gemfibrozil [extracellular space]. beta-glucuronidase reaction product export Gemfibrozil, no gene assigned.
- glucuronide-thiomethyl-acetaminophen conjugate [extracellular space] + H+ [extracellular space] -> glucuronide-thiomethyl-acetaminophen conjugate [cytosol] + H+ [cytosol]. Glucuronate transport in via proton symport glucuronide-thiomethyl-acetaminophen conjugate, no gene assigned.
- H2O [extracellular space] <-> H2O [cytosol]. H2O Transport via Diffusion, no gene assigned.
- ATP [cytosol] + H2O [cytosol] + Protoheme [extracellular space] -> ADP [cytosol] + H+ [cytosol] + Protoheme [cytosol] + phosphate [cytosol]. Heme transport via ABC system (EC 3.6.3.41), no gene assigned.
- ATP [cytosol] + H2O [cytosol] + Hg2+ [cytosol] -> ADP [cytosol] + H+ [cytosol] + Hg2+ [extracellular space] + phosphate [cytosol]. Mercury (Hg+2) ABC transporter, encoded by SAG0331_RS112205 or SAG0331_RS112230 or SAG0331_RS112240.
- L-histidine [cytosol] <-> L-histidine [extracellular space]. Transport of L-Histidine by Y+ Transporter, encoded by 1154922.3.1425_16.peg.
- 4-Amino-5-hydroxymethyl-2-methylpyrimidine [extracellular space] + ATP [cytosol] + H2O [cytosol] -> 4-Amino-5-hydroxymethyl-2-methylpyrimidine [cytosol] + ADP [cytosol] + H+ [cytosol] + phosphate [cytosol]. Hydroxymethylpyrimidine transport via ABC, encoded by 1154922.3.575.peg.
- H+ [extracellular space] + Hesperetin 3,7-Diglucuronide [extracellular space] -> H+ [cytosol] + Hesperetin 3,7-Diglucuronide [cytosol]. Glucuronate transport in via proton symport Hesperetin 3 7-Diglucuronide, no gene assigned.
- H+ [extracellular space] + Hesperetin 3-O-Glucuronide 7-Sulfate [extracellular space] -> H+ [cytosol] + Hesperetin 3-O-Glucuronide 7-Sulfate [cytosol]. Glucuronate transport in via proton symport Hesperetin 3-O-Glucuronide 7-Sulfate, no gene assigned.
- Hesperetin 3-O-Sulfate [cytosol] -> Hesperetin 3-O-Sulfate [extracellular space]. beta-glucuronidase reaction product export Hesperetin 3-O-Sulfate, no gene assigned.
- H+ [extracellular space] + Hesperetin 7-O-Glucuronide 3-Sulfate [extracellular space] -> H+ [cytosol] + Hesperetin 7-O-Glucuronide 3-Sulfate [cytosol]. Glucuronate transport in via proton symport Hesperetin 7-O-Glucuronide 3-Sulfate, no gene assigned.
- Hesperetin 7-O-Sulfate [cytosol] -> Hesperetin 7-O-Sulfate [extracellular space]. beta-glucuronidase reaction product export Hesperetin 7-O-Sulfate, no gene assigned.
- Hesperetin [cytosol] -> Hesperetin [extracellular space]. beta-glucuronidase reaction product export Hesperetin, no gene assigned.
- H+ [extracellular space] + ibuprofen acyl glucuronide [extracellular space] -> H+ [cytosol] + ibuprofen acyl glucuronide [cytosol]. Glucuronate transport in via proton symport ibuprofen acyl glucuronide, no gene assigned.
- ibuprofen-S [cytosol] -> ibuprofen-S [extracellular space]. beta-glucuronidase reaction product export ibuprofen-S, no gene assigned.
- ATP [cytosol] + H2O [cytosol] + L-isoleucine [extracellular space] -> ADP [cytosol] + H+ [cytosol] + L-isoleucine [cytosol] + phosphate [cytosol]. L-isoleucine transport via ABC system, encoded by 1154922.3.1384_22.peg or 1154922.3.1385_23.peg or 1154922.3.1386_26.peg or 1154922.3.1387_25.peg or 1154922.3.1388_24.peg.
- L-isoleucine [extracellular space] <-> L-isoleucine [cytosol]. Transport of L-Isoleucine  via Diffusion, encoded by 1154922.3.729_29.peg.
- H+ [extracellular space] + L-isoleucine [extracellular space] -> H+ [cytosol] + L-isoleucine [cytosol]. L isoleucine transport in via proton symport, encoded by SAG0331_RS113975 or SAG0331_RS118250.
- L-isoleucine [extracellular space] + Sodium [extracellular space] -> L-isoleucine [cytosol] + Sodium [cytosol]. Transport of L-Isoleucine  via Sodium Symport, encoded by 1154922.3.1333_27.peg.
- H+ [extracellular space] + Indomethacin Glucuronide [extracellular space] -> H+ [cytosol] + Indomethacin Glucuronide [cytosol]. Glucuronate transport in via proton symport Indomethacin Glucuronide, no gene assigned.
- Indomethacin [cytosol] -> Indomethacin [extracellular space]. beta-glucuronidase reaction product export Indomethacin, no gene assigned.
- H+ [extracellular space] + Indanyl Glucuronide M1 [extracellular space] -> H+ [cytosol] + Indanyl Glucuronide M1 [cytosol]. Glucuronate transport in via proton symport Indanyl Glucuronide M1, no gene assigned.
- Indinavir [cytosol] -> Indinavir [extracellular space]. beta-glucuronidase reaction product export Indinavir, no gene assigned.
- H+ [extracellular space] + Isosorbide 5-Mononitrate 2-Beta-D-Glucuronide [extracellular space] -> H+ [cytosol] + Isosorbide 5-Mononitrate 2-Beta-D-Glucuronide [cytosol]. Glucuronate transport in via proton symport Isosorbide 5-Mononitrate 2-Beta-D-Glucuronide, no gene assigned.
- Isosorbide 5-Mononitrate [cytosol] -> Isosorbide 5-Mononitrate [extracellular space]. beta-glucuronidase reaction product export Isosorbide 5-Mononitrate, no gene assigned.
- H+ [extracellular space] + Ketoprofen Glucuronide [extracellular space] -> H+ [cytosol] + Ketoprofen Glucuronide [cytosol]. Glucuronate transport in via proton symport Ketoprofen Glucuronide, no gene assigned.
- Ketoprofen (2-(3-Benzoylphenyl)Propionic Acid) [cytosol] -> Ketoprofen (2-(3-Benzoylphenyl)Propionic Acid) [extracellular space]. beta-glucuronidase reaction product export Ketoprofen (2-(3-Benzoylphenyl)Propionic Acid), no gene assigned.
- ATP [cytosol] + H2O [cytosol] + L-leucine [extracellular space] -> ADP [cytosol] + H+ [cytosol] + L-leucine [cytosol] + phosphate [cytosol]. L-leucine transport via ABC system, encoded by 1154922.3.1384_22.peg or 1154922.3.1385_23.peg or 1154922.3.1386_26.peg or 1154922.3.1387_25.peg or 1154922.3.1388_24.peg.
- H+ [extracellular space] + L-leucine [extracellular space] <-> H+ [cytosol] + L-leucine [cytosol]. L-leucine reversible transport via proton symport, encoded by SAG0331_RS113975 or SAG0331_RS118250.
- L-leucine [extracellular space] + Sodium [extracellular space] -> L-leucine [cytosol] + Sodium [cytosol]. Transport of L-Leucine via Sodium Symport, encoded by 1154922.3.1333_27.peg.
- Losartan-E3174/ losartan-M6 [cytosol] -> Losartan-E3174/ losartan-M6 [extracellular space]. beta-glucuronidase reaction product export Losartan-E3174/ losartan-M6, no gene assigned.
- H+ [extracellular space] + Losartan-N1-glucuronide [extracellular space] -> H+ [cytosol] + Losartan-N1-glucuronide [cytosol]. Glucuronate transport in via proton symport Losartan-N1-glucuronide, no gene assigned.
- H+ [extracellular space] + Losartan-M4 (glucuronide derivative) [extracellular space] -> H+ [cytosol] + Losartan-M4 (glucuronide derivative) [cytosol]. Glucuronate transport in via proton symport Losartan-M4 (glucuronide derivative), no gene assigned.
- H+ [extracellular space] + Losartan-N2-glucuronide / Losartan-M7 [extracellular space] -> H+ [cytosol] + Losartan-N2-glucuronide / Losartan-M7 [cytosol]. Glucuronate transport in via proton symport Losartan-N2-glucuronide / Losartan-M7, no gene assigned.
- Losartan [cytosol] -> Losartan [extracellular space]. beta-glucuronidase reaction product export Losartan, no gene assigned.
- H+ [extracellular space] + L-lysine [extracellular space] <-> H+ [cytosol] + L-lysine [cytosol]. L-lysine reversible transport via proton symport, encoded by 1154922.3.607_25.peg.
- H+ [extracellular space] + L-lactate [extracellular space] <-> H+ [cytosol] + L-lactate [cytosol]. L-Lactate Reversible Transport via Proton Symport, no gene assigned.
- ATP [cytosol] + H2O [cytosol] + Maltohexaose [extracellular space] -> ADP [cytosol] + H+ [cytosol] + Maltohexaose [cytosol] + phosphate [cytosol]. maltohexaose transport via ABC system, encoded by SAG0331_RS113365 or SAG0331_RS113370 or SAG0331_RS113360.
- ATP [cytosol] + H2O [cytosol] + maltotriose [extracellular space] -> ADP [cytosol] + H+ [cytosol] + maltotriose [cytosol] + phosphate [cytosol]. Maltotriose transport via ABC system (EC 3.6.3), encoded by unknown gene and SAG0331_RS113365 and SAG0331_RS113360 and SAG0331_RS113370.
- ATP [cytosol] + H2O [cytosol] + Maltose [extracellular space] -> ADP [cytosol] + H+ [cytosol] + Maltose [cytosol] + phosphate [cytosol]. maltose transport via ABC system (EC 3.6.3.19), encoded by SAG0331_RS118690 or (SAG0331_RS113365 and SAG0331_RS113370 and SAG0331_RS113360).
- Maltose [extracellular space] + Phosphoenolpyruvate [cytosol] -> Maltose 6-phosphate [cytosol] + Pyruvate [cytosol]. maltose transport via PEP:Pyr PTS, encoded by unknown gene and SAG0331_RS118530 and SAG0331_RS111285 and SAG0331_RS118530.
- D-Mannose [extracellular space] + Phosphoenolpyruvate [cytosol] -> D-Mannose 6-phosphate [cytosol] + Pyruvate [cytosol]. D-mannose transport via PEP:Pyr PTS, encoded by (SAG0331_RS118580 or SAG0331_RS119180) or (SAG0331_RS119185 and SAG0331_RS119190 and SAG0331_RS111285 and SAG0331_RS119190 and unknown gene).
- H+ [extracellular space] + Midazolam-Glucuronide [extracellular space] -> H+ [cytosol] + Midazolam-Glucuronide [cytosol]. Glucuronate transport in via proton symport Midazolam-glucuronide, no gene assigned.
- H+ [extracellular space] + Midazolam Glucuronide [extracellular space] -> H+ [cytosol] + Midazolam Glucuronide [cytosol]. Glucuronate transport in via proton symport Midazolam Glucuronide, no gene assigned.
- Midazolam [cytosol] -> Midazolam [extracellular space]. beta-glucuronidase reaction product export Midazolam, no gene assigned.
- ATP [cytosol] + H2O [cytosol] + L-methionyl-L-alanine [extracellular space] -> ADP [cytosol] + H+ [cytosol] + L-methionyl-L-alanine [cytosol] + phosphate [cytosol]. L-methionyl-L-alanine transport via ABC system, encoded by SAG0331_RS117405 or (SAG0331_RS113675 or SAG0331_RS117415) or (SAG0331_RS113670 or SAG0331_RS117410) or (SAG0331_RS117425 or SAG0331_RS115695).
- ATP [cytosol] + H2O [cytosol] + D-Methionine [extracellular space] -> ADP [cytosol] + H+ [cytosol] + D-Methionine [cytosol] + phosphate [cytosol]. D-methionine transport via ABC system, encoded by (SAG0331_RS113985 or SAG0331_RS111515) and unknown gene and (SAG0331_RS114000 or SAG0331_RS115735 or SAG0331_RS111510).
- ATP [cytosol] + H2O [cytosol] + L-Methionine Sulfoxide [extracellular space] -> ADP [cytosol] + H+ [cytosol] + L-Methionine Sulfoxide [cytosol] + phosphate [cytosol]. L-methionine S-oxide transport via ABC system, encoded by (SAG0331_RS113985 or SAG0331_RS111515) and (SAG0331_RS111510 or SAG0331_RS115735 or SAG0331_RS114000) and unknown gene.
- ATP [cytosol] + H2O [cytosol] + L-methionine-R-sulfoxide [extracellular space] -> ADP [cytosol] + H+ [cytosol] + L-methionine-R-sulfoxide [cytosol] + phosphate [cytosol]. L-methionine R-oxide transport via ABC system, encoded by (SAG0331_RS113985 or SAG0331_RS111515) and (SAG0331_RS114000 or SAG0331_RS115735 or SAG0331_RS111510) and unknown gene.
- ATP [cytosol] + H2O [cytosol] + L-methionine [extracellular space] -> ADP [cytosol] + H+ [cytosol] + L-methionine [cytosol] + phosphate [cytosol]. L-methionine transport via ABC system, encoded by 1154922.3.1335_26.peg or 1154922.3.1337_28.peg or 1154922.3.484_23.peg or 1154922.3.502_23.peg or 1154922.3.785_23.peg.
- H+ [extracellular space] + Misonidazole Glucuronide [extracellular space] -> H+ [cytosol] + Misonidazole Glucuronide [cytosol]. Glucuronate transport in via proton symport Misonidazole Glucuronide, no gene assigned.
- Misonidazole [cytosol] -> Misonidazole [extracellular space]. beta-glucuronidase reaction product export Misonidazole, no gene assigned.
- Menaquinone 7 [extracellular space] -> Menaquinone 7 [cytosol]. Menaquinone secretion (menaquinone 7), no gene assigned.
- D-Mannitol [extracellular space] + Phosphoenolpyruvate [cytosol] -> D-Mannitol 1-phosphate [cytosol] + Pyruvate [cytosol]. mannitol transport via PEP:Pyr PTS, encoded by unknown genes and SAG0331_RS111285 and unknown gene.
- ATP [cytosol] + H2O [cytosol] + Mn2+ [extracellular space] -> ADP [cytosol] + H+ [cytosol] + Mn2+ [cytosol] + phosphate [cytosol]. manganese transport via ABC system (EC 3.6.3.35), encoded by SAG0331_RS118335 and SAG0331_RS118330 and SAG0331_RS118340 and unknown gene.
- H+ [extracellular space] + Mn2+ [extracellular space] -> H+ [cytosol] + Mn2+ [cytosol]. manganese transport in via proton symport, encoded by SAG0331_RS111660 or SAG0331_RS116790.
- H+ [extracellular space] + Morphine 3-Glucuronide [extracellular space] -> H+ [cytosol] + Morphine 3-Glucuronide [cytosol]. Glucuronate transport in via proton symport Morphine 3-Glucuronide, no gene assigned.
- H+ [extracellular space] + Morphine 6-Glucuronide [extracellular space] -> H+ [cytosol] + Morphine 6-Glucuronide [cytosol]. Glucuronate transport in via proton symport Morphine 6-Glucuronide, no gene assigned.
- Morphine [cytosol] -> Morphine [extracellular space]. beta-glucuronidase reaction product export Morphine, no gene assigned.
- H+ [extracellular space] + Metronidazole Beta-D-Glucuronide [extracellular space] -> H+ [cytosol] + Metronidazole Beta-D-Glucuronide [cytosol]. Glucuronate transport in via proton symport Metronidazole Beta-D-Glucuronide, no gene assigned.